Cardiolipin Biosynthesis CL(18:0/18:3(9Z,12Z,15Z)/20:1(11Z)/22:0) (SMP0081474, PW082490)

Organism: Arabidopsis thaliana
Category: Metabolite Pathway / Metabolic

Summary:
Cardiolipin (CL) is an important component of the inner mitochondrial membrane, and it is essential for the optimal function of numerous enzymes that are involved in mitochondrial energy metabolism (Wikipedia). Cardiolipin biosynthesis occurs mainly in the mitochondria. All membrane-localized enzymes are coloured dark green in the image. First, dihydroxyacetone phosphate (or glycerone phosphate) from glycolysis is used by the chloroplastic enzyme glycerol-3-phosphate dehydrogenase [NAD(+)] to synthesize sn-glycerol 3-phosphate. Second, the mitochondrial enzyme glycerol-3-phosphate acyltransferase esterifies an acyl-group to the sn-1 position of sn-glycerol 3-phosphate to form 1-acyl-sn-glycerol 3-phosphate (lysophosphatidic acid or LPA). Third, the enzyme 1-acyl-sn-glycerol-3-phosphate acyltransferase converts LPA into phosphatidic acid (PA or 1,2-diacyl-sn-glycerol 3-phosphate) by esterifying an acyl-group to the sn-2 position of the glycerol backbone. PA is then transferred to the inner mitochondrial membrane to continue cardiolipin synthesis. Fourth, magnesium-dependent phosphatidate cytidylyltransferase catalyzes the conversion of PA into CDP-diacylglycerol. Fifth, CDP-diacylglycerol--glycerol-3-phosphate 3-phosphatidyltransferase synthesizes phosphatidylglycerophosphate (PGP). Sixth, phosphatidylglycerophosphatase and protein-tyrosine phosphatase dephosphorylates PGP to form phosphatidylglycerol (PG). Last, cardiolipin synthase catalyzes the synthesis of cardiolipin by transferring a phosphatidyl group from a second CDP-diacylglycerol to PG. It requires a divalent metal cation cofactor.

Proteins:
Cardiolipin synthase (CMP-forming), mitochondrial (CLS, Q93YW7); Phosphatidate cytidylyltransferase 1 (CDS1, O04928); 1-acyl-sn-glycerol-3-phosphate acyltransferase 3 (LPAT3, Q9SYC8); Putative dual specificity protein phosphatase DSP8 (AT2G35680, Q9ZQP1); glycerol-3-phosphate acyltransferase 1 (GPAT1, Q9SHJ5); CDP-diacylglycerol--glycerol-3-phosphate 3-phosphatidyltransferase 1, chloroplastic (PGP1, O80952); Glycerol-3-phosphate dehydrogenase [NAD(+)] 1, chloroplastic (DHAPRD, Q9SCX9)

Metabolites:
CDP-DG(18:0/18:3(9Z,12Z,15Z)); CDP-DG(20:1(11Z)/22:0); CL(18:0/18:3(9Z,12Z,15Z)/20:1(11Z)/22:0); Coenzyme A; Cytidine monophosphate; Cytidine triphosphate; Dihydroxyacetone phosphate; Glycerol 3-phosphate; Hydrogen Ion; LPA(18:0/0:0); NAD; NADH; PA(18:0/18:3(9Z,12Z,15Z)); PG(18:0/18:3(9Z,12Z,15Z)); PGP(18:0/18:3(9Z,12Z,15Z)); Phosphate; Pyrophosphate; Stearoyl-CoA; Water; alpha-Linolenoyl-CoA

Steps:
1. NADH + Dihydroxyacetone phosphate + Hydrogen Ion => NAD + Glycerol 3-phosphate; catalysed by Glycerol-3-phosphate dehydrogenase [NAD(+)], chloroplastic (DHAPRD)
2. Stearoyl-CoA + Glycerol 3-phosphate => Coenzyme A + LPA(18:0/0:0); catalysed by glycerol-3-phosphate acyltransferase 1 (GPAT1)
3. LPA(18:0/0:0) + alpha-Linolenoyl-CoA => PA(18:0/18:3(9Z,12Z,15Z)) + Coenzyme A; catalysed by 1-acyl-sn-glycerol-3-phosphate acyltransferase 3 (LPAT3)
4. Transport: PA(18:0/18:3(9Z,12Z,15Z)) [Mitochondrial Outer Membrane] => PA(18:0/18:3(9Z,12Z,15Z)) [Mitochondrial Inner Membrane]
5. PA(18:0/18:3(9Z,12Z,15Z)) + Cytidine triphosphate => CDP-DG(18:0/18:3(9Z,12Z,15Z)) + Pyrophosphate; catalysed by Phosphatidate cytidylyltransferase 1 (CDS1); EC 2.7.7.41
6. CDP-DG(18:0/18:3(9Z,12Z,15Z)) + Glycerol 3-phosphate => Cytidine monophosphate + PGP(18:0/18:3(9Z,12Z,15Z)); catalysed by CDP-diacylglycerol--glycerol-3-phosphate 3-phosphatidyltransferase 1, chloroplastic (PGP1); EC 2.7.8.5
7. Water + PGP(18:0/18:3(9Z,12Z,15Z)) => Phosphate + PG(18:0/18:3(9Z,12Z,15Z)); catalysed by Putative dual specificity protein phosphatase DSP8 (AT2G35680)
8. CDP-DG(20:1(11Z)/22:0) + PG(18:0/18:3(9Z,12Z,15Z)) => Cytidine monophosphate + CL(18:0/18:3(9Z,12Z,15Z)/20:1(11Z)/22:0); catalysed by Cardiolipin synthase (CMP-forming), mitochondrial (CLS)

Linked pathways:
Glycolysis via Dihydroxyacetone phosphate

References:
PMID 22409430, PMID 22303259, PMID 9628582, PMID 27862469, PMID 14593172, PMID 12897259, PMID 11130712, PMID 14993207, PMID 9085581, PMID 12068104, PMID 10617197